Glycerol and Glycerol-3-phosphate Uptake and Utilization in Agrobacterium fabrum str. C58
Subsystem of Agrobacterium_tumefaciens_str._C58_SEED_model (yw595/SEED), a genome-scale metabolic model of Agrobacterium fabrum str. C58. It holds 6 reactions and 11 genes.

1. ATP:glycerol 3-phosphotransferase (rxn00615), EC 2.7.1.30
   ATP + Glycerol ⇌ ADP + Glycerol-3-phosphate  (cytosol)
   Genes: (peg.262) or (peg.3206)

2. sn-Glycero-3-phosphoethanolamine glycerophosphohydrolase (rxn01073), EC 3.1.4.46
   H2O + Glycerophosphoethanolamine ⇌ Glycerol-3-phosphate + Aminoethanol  (cytosol)
   Genes: (peg.1712) or (peg.3746) or (peg.4393) or (peg.4901) or (peg.5349)

3. sn-Glycerol-3-phosphate:NAD+ 2-oxidoreductase (rxn00611), EC 1.1.1.8
   NAD + Glycerol-3-phosphate ⇌ NADH + H+ + Glycerone-phosphate  (cytosol)
   Genes: peg.1880

4. sn-Glycerol-3-phosphate:(acceptor) 2-oxidoreductase (rxn00616), EC 1.1.99.5
   FAD + Glycerol-3-phosphate ⇌ Glycerone-phosphate + FADH2  (cytosol)
   Genes: (peg.3193) or (peg.3213) or (peg.4085)

5. sn-Glycerol-3-phosphate:NADP+ 2-oxidoreductase (rxn00612), EC 1.1.1.94
   NADP + Glycerol-3-phosphate ⇌ NADPH + H+ + Glycerone-phosphate  (cytosol)
   Genes: peg.1880

6. sn-Glycero-3-phosphocholine glycerophosphohydrolase (rxn00758), EC 3.1.4.46
   H2O + Glycerophosphocholine ⇌ Glycerol-3-phosphate + Choline  (cytosol)
   Genes: (peg.1712) or (peg.3746) or (peg.4393) or (peg.4901) or (peg.5349)

Genes: peg.262, peg.3206, peg.1712, peg.3746, peg.4393, peg.4901, peg.5349, peg.1880, peg.3193, peg.3213, peg.4085